One subsystem of eciCW773-integrated (HanhanXioyoge/ECOMAP), a genome-scale metabolic model of Corynebacterium glutamicum ATCC 13032: 8 reactions and 4 genes.
The model file names no subsystems; reactions are grouped by the subsystem or pathway that their identifiers have in BiGG, VMH, KEGG or MetaCyc, so a group may be only a fragment of its pathway.

1. Aminomethyltransferase, EC 2.1.2.10
   5-Formyltetrahydrofolate + H+ + 1.07851 prot_Q8NS05 → H2O + 5,10-Methenyltetrahydrofolate  (cytosol)
   Genes: Cgl0881

2. methenyltetrahydrofolate cyclohydrolase, EC 3.5.4.9
   H2O + 5,10-Methenyltetrahydrofolate + 0.125 prot_Q8NSM0 → 10-Formyltetrahydrofolate + H+  (cytosol)
   Genes: Cgl0648

3. formyltetrahydrofolate deformylase, EC 3.5.1.10
   10-Formyltetrahydrofolate + H2O + 17.2696 prot_Q8NTC5 → Formate + H+ + 5,6,7,8-Tetrahydrofolate  (cytosol)
   Genes: Cgl0382

4. Glycine Cleavage System, EC 2.1.2.10
   Glycine + NAD+ + 5,6,7,8-Tetrahydrofolate → CO2 + 5,10-Methylenetetrahydrofolate + NADH + Ammonium  (cytosol)

5. methylenetetrahydrofolate dehydrogenase (NADP), EC 1.5.1.5
   5,10-Methylenetetrahydrofolate + NADP+ + 0.123162 prot_Q8NSM0 → 5,10-Methenyltetrahydrofolate + NADPH  (cytosol)
   Genes: Cgl0648

6. methylenetetrahydrofolate dehydrogenase (NADP) (reversible), EC 1.5.1.5
   5,10-Methenyltetrahydrofolate + NADPH + 0.123162 prot_Q8NSM0 → 5,10-Methylenetetrahydrofolate + NADP+  (cytosol)
   Genes: Cgl0648

7. 5,10-methylenetetrahydrofolate reductase (NADH), EC 1.5.1.20
   2 H+ + 5,10-Methylenetetrahydrofolate + NADH + 0.0628941 prot_Q8NNM2 → 5-Methyltetrahydrofolate + NAD+  (cytosol)
   Genes: Cgl2171

8. methenyltetrahydrofolate cyclohydrolase (reversible), EC 3.5.4.9
   10-Formyltetrahydrofolate + H+ + 0.125 prot_Q8NSM0 → H2O + 5,10-Methenyltetrahydrofolate  (cytosol)
   Genes: Cgl0648

Subsystem: Folate Metabolism